One subsystem of ecModel (SysBioChalmers/EnzymeConstrained_humanModels), a genome-scale metabolic model of Homo sapiens: 43 reactions and 39 genes.
The model file names no subsystems; reactions are grouped by the subsystem or pathway that their identifiers have in BiGG, VMH, KEGG or MetaCyc, so a group may be only a fragment of its pathway.

reaction | equation | compartment | EC | gene rule | PMID
HMR_7497 | chondroitin sulfate A (GalNAc4S-GlcA) and B (IdoA2S-GalNAc4S), precursor 3 => chondroitin sulfate B (IdoA2S-GalNAc4S), precursor 4 | Golgi apparatus | - | CHPF or CHSY1 or CSGALNACT1 or CSGALNACT2 or CHSY3 | -
(arm) | chondroitin sulfate B (IdoA2S-GalNAc4S), precursor 4 + PAPS => pmet_HMR_7509 | Golgi apparatus | - | CHST12 or CHST14 or CHST11 or CHST13 | -
(arm) | L-serine + UDP-xylose => pmet_HMR_7200 | endoplasmic reticulum | - | XYLT2 or XYLT1 | -
(No1) | UDP-galactose [Golgi apparatus] + Xyl-L-Ser [Golgi apparatus] + 5.46162e-08 prot_Q9UBV7 [extracellular] => Gal-Xyl-L-Ser [Golgi apparatus] + UDP [Golgi apparatus] | several | - | B4GALT7 | -
(No1) | Gal-Xyl-L-Ser [Golgi apparatus] + UDP-galactose [Golgi apparatus] + 5.46162e-08 prot_Q96L58 [extracellular] => Gal2-Xyl-L-Ser [Golgi apparatus] + UDP [Golgi apparatus] | several | - | B3GALT6 | -
(arm) | Gal2-Xyl-L-Ser + UDP-glucuronate => pmet_HMR_7205 | Golgi apparatus | - | B3GAT1 or B3GAT2 or B3GAT3 | -
(arm) | 3-beta-D-glucuronosyl-3-beta-D-galactosyl-4-beta-D-galactosyl-O-beta-D-xylosylprotein + UDP-N-acetyl-D-galactosamine => pmet_HMR_7206 | Golgi apparatus | - | CSGALNACT1 or CSGALNACT2 | -
(arm) | 3-beta-D-glucuronosyl-3-beta-D-galactosyl-4-beta-D-galactosyl-O-beta-D-xylosylprotein + UDP-N-acetylglucosamine => pmet_HMR_7207 | Golgi apparatus | - | EXTL3 or EXTL2 | -
(arm) | heparan sulfate, precursor 1 + UDP-glucuronate => pmet_HMR_7208 | Golgi apparatus | - | EXT2 or EXT1 | -
(arm) | heparan sulfate, precursor 2 + UDP-N-acetylglucosamine => pmet_HMR_7209 | Golgi apparatus | - | EXTL3 or EXT2 or EXTL1 or EXT1 | -
(arm) | heparan sulfate, precursor 3 + UDP-glucuronate => pmet_HMR_7210 | Golgi apparatus | - | EXT2 or EXT1 | -
(arm) | heparan sulfate, precursor 4 + UDP-N-acetylglucosamine => pmet_HMR_7211 | Golgi apparatus | - | EXTL3 or EXT2 or EXTL1 or EXT1 | -
(arm) | heparan sulfate, precursor 5 + UDP-glucuronate => pmet_HMR_7212 | Golgi apparatus | - | EXT2 or EXT1 | -
(arm) | heparan sulfate, precursor 6 + UDP-N-acetylglucosamine => pmet_HMR_7213 | Golgi apparatus | - | EXTL3 or EXT2 or EXTL1 or EXT1 | -
(arm) | heparan sulfate, precursor 7 + UDP-glucuronate => pmet_HMR_7214 | Golgi apparatus | - | EXT2 or EXT1 | -
(arm) | heparan sulfate, precursor 8 + UDP-N-acetylglucosamine => pmet_HMR_7215 | Golgi apparatus | - | EXTL3 or EXT2 or EXTL1 or EXT1 | -
(arm) | 4 H2O + heparan sulfate, precursor 9 + 4 PAPS => pmet_HMR_7216 | Golgi apparatus | - | NDST1 or NDST3 or NDST2 | -
(No1) | heparan sulfate, precursor 10 [Golgi apparatus] + 4.48029e-07 prot_O94923 [extracellular] => heparan sulfate, precursor 11 [Golgi apparatus] | several | - | GLCE | -
(No1) | heparan sulfate, precursor 11 [Golgi apparatus] + 2 PAPS [Golgi apparatus] + 0.000534188 prot_Q7LGA3 [extracellular] => heparan sulfate, precursor 12 [Golgi apparatus] + 2 PAP [Golgi apparatus] | several | - | HS2ST1 | -
(arm) | heparan sulfate, precursor 12 + 3 PAPS => pmet_HMR_7219 | Golgi apparatus | - | HS6ST1 or HS6ST2 | -
(No1) | heparan sulfate, precursor 13 [Golgi apparatus] + PAPS [Golgi apparatus] + 0.000534188 prot_O14792 [extracellular] => heparan sulfate, precursor 14 [Golgi apparatus] + PAP [Golgi apparatus] | several | - | HS3ST1 | -
(No1) | heparan sulfate, precursor 14 [Golgi apparatus] + PAPS [Golgi apparatus] + 0.000534188 prot_Q9Y278 [extracellular] => heparan sulfate, precursor 15 [Golgi apparatus] + PAP [Golgi apparatus] | several | - | HS3ST2 | -
(arm) | heparan sulfate, precursor 15 + PAPS => pmet_HMR_7222 | Golgi apparatus | - | HS3ST1 or HS3ST3B1 or HS3ST3A1 or HS3ST6 | -
(arm) | chondroitin sulfate precursor (GalNAc-GlcA-(Gal)2-Xyl-L-Ser (protein)) + 2 PAPS => pmet_HMR_7491 | Golgi apparatus | - | CHST12 or CHST14 or CHST11 or CHST13 | -
(No1) | chondroitin sulfate A (GalNAc4S-GlcA), B (IdoA2S-GalNAc4S), and E (GalNAc4,6diS-GlcA), precursor 1 [Golgi apparatus] + 2 PAPS [Golgi apparatus] + 1.07687 prot_Q9NS84 [extracellular] => chondroitin sulfate E (GalNAc4,6diS-GlcA), precursor 2 [Golgi apparatus] + 2 PAP [Golgi apparatus] | several | - | CHST7 | -
(arm) | chondroitin sulfate E (GalNAc4,6diS-GlcA), precursor 2 + UDP-glucuronate => pmet_HMR_7493 | Golgi apparatus | - | CHPF2 or CHPF or CHSY1 or CHSY3 | -
(arm) | chondroitin sulfate E (GalNAc4,6diS-GlcA), precursor 3 + UDP-N-acetylglucosamine => pmet_HMR_7494 | Golgi apparatus | - | CHPF or CHSY1 or CSGALNACT1 or CSGALNACT2 or CHSY3 | -
(arm) | chondroitin sulfate A (GalNAc4S-GlcA), B (IdoA2S-GalNAc4S), and E (GalNAc4,6diS-GlcA), precursor 1 + UDP-glucuronate => pmet_HMR_7495 | Golgi apparatus | - | CHPF2 or CHPF or CHSY1 or CHSY3 | -
(arm) | chondroitin sulfate A (GalNAc4S-GlcA) and B (IdoA2S-GalNAc4S), precursor 2 + UDP-N-acetylglucosamine => pmet_HMR_7496 | Golgi apparatus | - | CHPF or CHSY1 or CSGALNACT1 or CSGALNACT2 or CHSY3 | -
(arm) | chondroitin sulfate A (GalNAc4S-GlcA) and B (IdoA2S-GalNAc4S), precursor 3 + PAPS => pmet_HMR_7498 | Golgi apparatus | - | CHST12 or CHST14 or CHST11 or CHST13 | -
(arm) | chondroitin sulfate B (IdoA2S-GalNAc4s), precursor 5 + PAPS => pmet_HMR_7510 | Golgi apparatus | - | DSE or UST | -
(arm) | chondroitin sulfate precursor (GalNAc-GlcA-(Gal)2-Xyl-L-Ser (protein)) + 2 PAPS => pmet_HMR_7519 | Golgi apparatus | - | CHST3 or CHST7 or CHST15 | -
(arm) | chondroitin sulfate C (GalNAc6S-GlcA) and D (GlcNAc6S-GlcA2S), precursor 1 + UDP-glucuronate => pmet_HMR_7520 | Golgi apparatus | - | CHPF2 or CHPF or CHSY1 or CHSY3 | -
(arm) | chondroitin sulfate C (GalNAc6S-GlcA), precursor 2 + UDP-N-acetylglucosamine => pmet_HMR_7521 | Golgi apparatus | - | CHPF or CHSY1 or CSGALNACT1 or CSGALNACT2 or CHSY3 | -
(arm) | chondroitin sulfate C (GalNAc6S-GlcA), precursor 3 + PAPS => pmet_HMR_7522 | Golgi apparatus | - | CHST3 or CHST7 or CHST15 | -
(No1) | chondroitin sulfate C (GalNAc6S-GlcA) and D (GlcNAc6S-GlcA2S), precursor 1 [Golgi apparatus] + PAPS [Golgi apparatus] + 0.000534188 prot_Q9Y2C2 [extracellular] => chondroitin sulfate D (GlcNAc6S-GlcA2S) precursor 2 [Golgi apparatus] + PAP [Golgi apparatus] | several | - | UST | -
(arm) | chondroitin sulfate D (GlcNAc6S-GlcA2S) precursor 2 + UDP-glucuronate => pmet_HMR_7535 | Golgi apparatus | - | CHPF2 or CHPF or CHSY1 or CHSY3 | -
(arm) | chondroitin sulfate D (GlcNAc6S-GlcA2S), precursor 3 + UDP-N-acetylglucosamine => pmet_HMR_7536 | Golgi apparatus | - | CHPF or CHSY1 or CSGALNACT1 or CSGALNACT2 or CHSY3 | -
(arm) | chondroitin sulfate D (GlcNAc6S-GlcA2S), precursor 4 + PAPS => pmet_HMR_7537 | Golgi apparatus | - | CHST3 or CHST7 or CHST15 | -
(No1) | chondroitin sulfate D (GlcNAc6S-GlcA2S), precursor 5 [Golgi apparatus] + PAPS [Golgi apparatus] + 0.000534188 prot_Q9Y2C2 [extracellular] => chondroitin sulfate D (GlcNAc6S-GlcA2S) proteoglycan [Golgi apparatus] + PAP [Golgi apparatus] | several | - | UST | -
(arm) | chondroitin sulfate E (GalNAc4,6diS-GlcA), precursor 4 + PAPS => pmet_HMR_7551 | Golgi apparatus | - | CHST12 or CHST14 or CHST11 or CHST13 | -
(arm) | chondroitin sulfate E (GalNAc4,6diS-GlcA), precursor 4 + PAPS => pmet_HMR_7552 | Golgi apparatus | - | CHST3 or CHST7 or CHST15 | -
(No1) | chondroitin sulfate E (GalNAc4,6diS-GlcA), precursor 5a [Golgi apparatus] + PAPS [Golgi apparatus] + 1.07687 prot_Q9NS84 [extracellular] => chondroitin sulfate E (GalNAc4,6diS-GlcA) proteoglycan [Golgi apparatus] + PAP [Golgi apparatus] | several | - | CHST7 | -

Subsystem: Chondroitin / heparan sulfate biosynthesis